Caprolactam degradation in Acinetobacter baumannii MDR-ZJ06
Subsystem of Path2Models BMID000000140641, a genome-scale metabolic model of Acinetobacter baumannii MDR-ZJ06. It holds 4 reactions and 11 genes.
The model assigns no subsystems; reactions are grouped by the KEGG pathway of their KEGG reaction, so a group may be only a fragment of its pathway. Arrows are two-way because the pipeline did not curate directions.

1. (S)-3-hydroxyacyl-CoA:NAD+ oxidoreductase, EC 1.1.1.157, 1.1.1.35
   H(+) + NADH(2-) + 3-oxoadipyl-CoA(5-) <=> 3-hydroxyadipyl-CoA + NAD(+)  (intracellular)
   Genes: ABZJ_01505 or ABZJ_01553 or ABZJ_00349 or ABZJ_03286

2. (3S)-3-hydroxyacyl-CoA hydro-lyase, EC 4.2.1.17
   H2O + 2,3-didehydroadipoyl-CoA <=> 3-hydroxyadipyl-CoA  (intracellular)
   Genes: ABZJ_00135 or ABZJ_01503 or ABZJ_00349 or ABZJ_03286

3. R06943, EC 1.3.99.-
   FAD + cis-3,4-dehydroadipyl-CoA <=> FADH2 + 2,3-didehydroadipoyl-CoA  (intracellular)
   Genes: ABZJ_01544 or ABZJ_01556

4. 6-oxohexanoate:NADP oxidoreductase, EC 1.2.1.4, 1.2.1.63
   H2O + NADP(+) + 6-oxohexanoate <=> 2 H(+) + adipate(2-) + NADPH  (intracellular)
   Genes: ABZJ_01494 or ABZJ_02068 or ABZJ_02130

Genes: ABZJ_00135, ABZJ_01503, ABZJ_00349, ABZJ_03286, ABZJ_01505, ABZJ_01553, ABZJ_01544, ABZJ_01556, ABZJ_01494, ABZJ_02068, ABZJ_02130